Gut microbiome atlas model msp_0109: Nitrotoluene degradation
Organism: [Clostridium] scindens 2 (metagenomic species pangenome msp_0109)
3 reactions.
The model file names no subsystems; reactions are grouped by the subsystem or pathway that their identifiers have in BiGG, VMH, KEGG or MetaCyc, so a group may be only a fragment of its pathway.

1. rxn07804, EC 1.-.-.-
   2 NADPH + 2 H+ + Trinitrotoluene → H2O + 2 NADP + 4-Hydroxylamino-2,6-dinitrotoluene  (cytosol)

2. rxn07807, EC 1.-.-.-
   2 NADH + 2 H+ + Trinitrotoluene → H2O + 2 NAD + 4-Hydroxylamino-2,6-dinitrotoluene  (cytosol)

3. rxn07832, EC 1.-.-.-
   2 NADH + 2 H+ + Trinitrotoluene ⇌ H2O + 2 NAD + 2-Hydroxylamino-4,6-dinitrotoluene  (cytosol)